Gut microbiome atlas model msp_0078: Nitrotoluene degradation
Organism: Prevotella sp. CAG:732 (metagenomic species pangenome msp_0078)
3 reactions.
The model file names no subsystems; reactions are grouped by the subsystem or pathway that their identifiers have in BiGG, VMH, KEGG or MetaCyc, so a group may be only a fragment of its pathway.

1. rxn07804, EC 1.-.-.-
   2 NADPH + 2 H+ + Trinitrotoluene => H2O + 2 NADP + 4-Hydroxylamino-2,6-dinitrotoluene  (cytosol)

2. rxn07807, EC 1.-.-.-
   2 NADH + 2 H+ + Trinitrotoluene => H2O + 2 NAD + 4-Hydroxylamino-2,6-dinitrotoluene  (cytosol)

3. rxn07832, EC 1.-.-.-
   2 NADH + 2 H+ + Trinitrotoluene <=> H2O + 2 NAD + 2-Hydroxylamino-4,6-dinitrotoluene  (cytosol)